Lysine metabolism in Bifidobacterium stercoris DSM 24849
Subsystem of AGORA 1.03 Bifidobacterium stercoris DSM 24849, a genome-scale metabolic model of Bifidobacterium stercoris DSM 24849. It holds 7 reactions and 7 genes.

reaction | equation | compartment | EC | gene rule | PMID
ACCOALYS2: Lysine biosynthesis AAA pathway 2/AcetylCoA to Lysine | N2-Acetyl-L-aminoadipyl-delta-phosphate + Nicotinamide adenine dinucleotide phosphate - reduced => N2-Acetyl-L-aminoadipate semialdehyde + Nicotinamide adenine dinucleotide phosphate + hydrogenphosphate | cytosol | - | g.239977.CDS.1589 | -
L2A6ODs: L-2-Amino-6-oxopimelate conversion to 2,3,4,5-Tetrahydrodipicolinate (spontaneous) | L-2-Amino-6-oxopimelate => Water + proton + 2,3,4,5-Tetrahydrodipicolinate | cytosol | - | unknown gene | -
THDPS: tetrahydrodipicolinate succinylase | Water + Succinyl-CoA + 2,3,4,5-Tetrahydrodipicolinate => Coenzyme A + N-Succinyl-2-L-amino-6-oxoheptanedioate | cytosol | 2.3.1.117 | g.239977.CDS.1283 or g.239977.CDS.1283 | -
SDPTA: succinyldiaminopimelate transaminase | 2-Oxoglutarate + N-Succinyl-LL-2,6-diaminoheptanedioate <=> L-glutamate(1-) + N-Succinyl-2-L-amino-6-oxoheptanedioate | cytosol | 2.6.1.17 | g.239977.CDS.1845 or g.239977.CDS.861 | -
SDPDS: succinyl-diaminopimelate desuccinylase | Water + N-Succinyl-LL-2,6-diaminoheptanedioate => LL-2,6-Diaminoheptanedioate + Succinate | cytosol | 3.5.1.18 | g.239977.CDS.1499 | -
DAPE: diaminopimelate epimerase | LL-2,6-Diaminoheptanedioate <=> meso-2,6-Diaminoheptanedioate | cytosol | 5.1.1.7 | g.239977.CDS.77 | -
DAPDC: diaminopimelate decarboxylase | meso-2,6-Diaminoheptanedioate + proton => carbon dioxide + L-lysinium(1+) | cytosol | 4.1.1.20 | g.239977.CDS.1740 | -

Genes: g.239977.CDS.1589, g.239977.CDS.1740, g.239977.CDS.77, g.239977.CDS.1499, g.239977.CDS.1845, g.239977.CDS.861, g.239977.CDS.1283